Cyanoamino acid metabolism - Psychrobacter sp. KH172YL61
KEGG pathway pky00460
Organism: Psychrobacter sp. KH172YL61 (Prokaryotes > Bacteria > other Gammaproteobacteria > Psychrobacter)
Derived from the reference map by orthology, which does not show that the pathway is active here.
Class: Metabolism > Metabolism of other amino acids

Reactions
- 3-Cyano-L-alanine => gamma-Glutamyl-beta-cyanoalanine. 3-Cyano-L-alanine + L-Glutamate <=> gamma-Glutamyl-beta-cyanoalanine + H2O (R03970, EC 2.3.2.2). Catalysed by gamma-glutamyltranspeptidase / glutathione hydrolase: ggtA (PKHYL_21970).
- 3-Aminopropiononitrile => gamma-Glutamyl-beta-aminopropiononitrile. 3-Aminopropiononitrile + L-Glutamate <=> gamma-Glutamyl-beta-aminopropiononitrile + H2O (R03971, EC 2.3.2.2). Catalysed by gamma-glutamyltranspeptidase / glutathione hydrolase: ggtA.
- Glycine <=> L-Serine. 5,10-Methylenetetrahydrofolate + Glycine + H2O <=> Tetrahydrofolate + L-Serine (R00945, EC 2.1.2.1). Catalysed by glycine hydroxymethyltransferase: PKHYL_05150.
